Glutamate metabolism in Salmonella enterica subsp enterica serovar Infantis str SARB27
Subsystem of AGORA2 Salmonella enterica subsp enterica serovar Infantis str SARB27, a genome-scale metabolic model of Salmonella enterica subsp enterica serovar Infantis str SARB27, version 2.01. It holds 14 reactions and 19 genes.

1. D-Glutamate hydro-lyase (cyclizing) (GLUHL)
   D-Glutamate <-> 5-Oxo-D-proline + H2O  (cytosol)
   Genes: SEENIN0B_RS19225

2. glutamate racemase (GLUR), EC 5.1.1.3
   D-Glutamate <-> L-glutamate  (cytosol)
   Genes: 596155.6.4242.peg
   MetaNetX MNXR31606

3. L-Alanine Transaminase (ALATA_L), EC 2.6.1.2
   2-Oxoglutarate + L-alanine <-> L-glutamate + Pyruvate  (cytosol)
   Genes: 596155.6.2400.peg
   Rhea 19456; KEGG R00258; MetaNetX MNXR95698

4. ATP:L-glutamate 1-phosphotransferase (G1PT)
   ATP + L-glutamate + H+ <-> ADP + L-Glutamyl 1-phosphate  (cytosol)
   Genes: SEENIN0B_RS20840 or WP_000111274.1

5. Glutamine Synthetase (GLNS), EC 6.3.1.2
   ATP + L-glutamate + Ammonium -> ADP + L-glutamine + H+ + phosphate  (cytosol)
   Genes: 596155.6.4103_18.peg
   Rhea 16172; KEGG R00253; MetaNetX MNXR100024

6. glutaminase (GLUN), EC 1.4.1.13, 1.4.7.1, 3.5.1.2, 3.5.1.38, 4.3.3.6, 6.3.4.2, 6.3.5.2, 6.3.5.4, 6.3.5.5
   L-glutamine + H2O -> L-glutamate + Ammonium  (cytosol)
   Genes: 596155.6.1625.peg
   Rhea 15892; KEGG R00256; MetaNetX MNXR100030

7. Glutamate Decarboxylase (GLUDC), EC 4.1.1.15
   L-glutamate + H+ -> 4-Aminobutanoate + CO2  (cytosol)
   Genes: WP_001278580.1 or WP_000978690.1
   Rhea 17788; KEGG R00261; MetaNetX MNXR95942

8. 4-aminobutyrate transaminase (ABTA), EC 2.6.1.19
   4-Aminobutanoate + 2-Oxoglutarate -> L-glutamate + Succinic semialdehyde  (cytosol)
   Genes: SEENIN0B_RS19475

9. glutamate dehydrogenase (NAD) (GLUDxi), EC 1.4.1.4
   L-glutamate + H2O + NAD+ -> 2-Oxoglutarate + H+ + NADH + Ammonium  (cytosol)
   Genes: 596155.6.1329.peg
   MetaNetX MNXR82979

10. glutamate dehydrogenase (NADP) (GLUDy), EC 1.4.1.4
   L-glutamate + H2O + NADP+ <-> 2-Oxoglutarate + H+ + NADPH + Ammonium  (cytosol)
   Genes: 596155.6.1329.peg
   MetaNetX MNXR82980

11. L-Glutamate:NADP+ oxidoreductase (transaminating) (GLUOX), EC 1.4.1.13
   2 L-glutamate + NADP+ <-> 2-Oxoglutarate + L-glutamine + H+ + NADPH  (cytosol)
   Genes: SEENIN0B_RS22505 and (SEENIN0B_RS06065 or SEENIN0B_RS22510 or SEENIN0B_RS19280)
   MetaNetX MNXR31609

12. glutamate synthase (NADH2) (GLUSx), EC 1.4.1.13
   2-Oxoglutarate + L-glutamine + H+ + NADH -> 2 L-glutamate + NAD+  (cytosol)
   Genes: 596155.6.2558_2.peg or 596155.6.3435_1.peg or 596155.6.3436_2.peg
   MetaNetX MNXR31608

13. 1-pyrroline-5-carboxylate dehydrogenase (P5CD), EC 1.5.1.12
   1-Pyrroline-5-carboxylate + 2 H2O + NAD+ -> L-glutamate + H+ + NADH  (cytosol)
   Genes: SEENIN0B_RS11780
   MetaNetX MNXR69619

14. 1-pyrroline-5-carboxylate dehydrogenase (PUTA3), EC 1.5.1.12
   L-Glutamate 5-semialdehyde + H2O + NAD+ -> L-glutamate + 2 H+ + NADH  (cytosol)
   Genes: SEENIN0B_RS11780
   MetaNetX MNXR32297

Genes: SEENIN0B_RS19475, 596155.6.2400.peg, SEENIN0B_RS20840, WP_000111274.1, 596155.6.4103_18.peg, WP_001278580.1, WP_000978690.1, 596155.6.1329.peg, SEENIN0B_RS19225, 596155.6.1625.peg, SEENIN0B_RS22505, SEENIN0B_RS06065, SEENIN0B_RS22510, SEENIN0B_RS19280, 596155.6.4242.peg, 596155.6.2558_2.peg, 596155.6.3435_1.peg, 596155.6.3436_2.peg, SEENIN0B_RS11780